# Cardiolipin Biosynthesis CL(8:0/8:0/24:0/a-25:0) (SMP0346146)

Organism: Mus musculus
Category: Metabolite Pathway / Metabolic

## Summary
Cardiolipin (CL) is an important component of the inner mitochondrial membrane where it constitutes about 20% of the total lipid composition. It is essential for the optimal function of numerous enzymes that are involved in mitochondrial energy metabolism (Wikipedia). Cardiolipin biosynthesis occurs mainly in the mitochondria, but there also exists an alternative synthesis route for CDP-diacylglycerol that takes place in the endoplasmic reticulum. This second route may supplement this pathway. All membrane-localized enzymes are coloured dark green in the image. First, dihydroxyacetone phosphate (or glycerone phosphate) from glycolysis is used by the cytosolic enzyme glycerol-3-phosphate dehydrogenase [NAD(+)] to synthesize sn-glycerol 3-phosphate. Second, the mitochondrial outer membrane enzyme glycerol-3-phosphate acyltransferase esterifies an acyl-group to the sn-1 position of sn-glycerol 3-phosphate to form 1-acyl-sn-glycerol 3-phosphate (lysophosphatidic acid or LPA). Third, the enzyme 1-acyl-sn-glycerol-3-phosphate acyltransferase converts LPA into phosphatidic acid (PA or 1,2-diacyl-sn-glycerol 3-phosphate) by esterifying an acyl-group to the sn-2 position of the glycerol backbone. PA is then transferred to the inner mitochondrial membrane to continue cardiolipin synthesis. Fourth, magnesium-dependent phosphatidate cytidylyltransferase catalyzes the conversion of PA into CDP-diacylglycerol. Fifth, CDP-diacylglycerol--glycerol-3-phosphate 3-phosphatidyltransferase synthesizes phosphatidylglycerophosphate (PGP). Sixth, phosphatidylglycerophosphatase and protein-tyrosine phosphatase dephosphorylates PGP to form phosphatidylglycerol (PG). Last, cardiolipin synthase catalyzes the synthesis of cardiolipin by transferring a phosphatidyl group from a second CDP-diacylglycerol to PG. It requires a divalent metal cation cofactor.

## References
PMID 3027100, PMID 3755721, PMID 3015943, PMID 1721057, PMID 16682971, PMID 16141072